# De Novo Triacylglycerol Biosynthesis TG(18:4(6Z,9Z,12Z,15Z)/22:5(4Z,7Z,10Z,13Z,16Z)/22:5(7Z,10Z,13Z,16Z,19Z)) (SMP0091442, PW092462)

Organism: Rattus norvegicus
Category: Metabolic

## Description
A triglyceride (TG, triacylglycerol, TAG, or triacylglyceride) is an ester derived from glycerol and three fatty acids. Triglycerides are the main constituents of body fat in humans and other animals, as well as vegetable fat. They are also present in the blood to enable the bidirectional transference of adipose fat and blood glucose from the liver, and are a major component of human skin oils (Wikipedia). De novo biosynthesis of triglycerides is also known as the phosphatidic acid pathway, and it is mainly associated with the liver and adipose tissue. All membrane-localized enzymes are coloured dark green in the image. First, dihydroxyacetone phosphate (or glycerone phosphate) from glycolysis is used by the cytosolic enzyme glycerol-3-phosphate dehydrogenase [NAD(+)] to synthesize sn-glycerol 3-phosphate. Second, the mitochondrial outer membrane enzyme glycerol-3-phosphate acyltransferase esterifies an acyl-group to the sn-1 position of sn-glycerol 3-phosphate to form 1-acyl-sn-glycerol 3-phosphate (lysophosphatidic acid or LPA). The next three steps are localized to the endoplasmic reticulum membrane. The enzyme 1-acyl-sn-glycerol-3-phosphate acyltransferase converts LPA into phosphatidic acid (1,2-diacyl-sn-glycerol 3-phosphate) by esterifying an acyl-group to the sn-2 position of the glycerol backbone. Next, magnesium-dependent phosphatidate phosphatase catalyzes the conversion of phosphatidic acid into diacylglycerol. Last, the enzyme diacylglycerol O-acyltransferase synthesizes triacylglycerol from diacylglycerol and a fatty acyl-CoA.

## Reactions
1. NADH + Dihydroxyacetone phosphate + Hydrogen Ion => NAD + Glycerol 3-phosphate; catalyst: Glycerol-3-phosphate dehydrogenase [NAD(+)], cytoplasmic (Gpd1l)
2. Glycerol 3-phosphate + Stearidonoyl-CoA => Coenzyme A + LPA(18:4(6Z,9Z,12Z,15Z)/0:0); catalyst: Glycerol-3-phosphate acyltransferase 2, mitochondrial (Gpat2)
3. Transport: LPA(18:4(6Z,9Z,12Z,15Z)/0:0) [Mitochondrial Outer Membrane] => LPA(18:4(6Z,9Z,12Z,15Z)/0:0) [Endoplasmic Reticulum Membrane]
4. Osbondoyl-CoA + LPA(18:4(6Z,9Z,12Z,15Z)/0:0) => Coenzyme A + PA(18:4(6Z,9Z,12Z,15Z)/22:5(4Z,7Z,10Z,13Z,16Z)); catalyst: 1-acylglycerol-3-phosphate O-acyltransferase 1
5. Water + PA(18:4(6Z,9Z,12Z,15Z)/22:5(4Z,7Z,10Z,13Z,16Z)) => DG(18:4(6Z,9Z,12Z,15Z)/22:5(4Z,7Z,10Z,13Z,16Z)/0:0) + Phosphate; catalyst: Lipin 2
6. Clupanodonoyl-CoA + DG(18:4(6Z,9Z,12Z,15Z)/22:5(4Z,7Z,10Z,13Z,16Z)/0:0) => Coenzyme A + TG(18:4(6Z,9Z,12Z,15Z)/22:5(4Z,7Z,10Z,13Z,16Z)/22:5(7Z,10Z,13Z,16Z,19Z)); catalyst: Diacylglycerol O-acyltransferase (Dgat1)

## Linked pathways
Glycolysis via Dihydroxyacetone phosphate

## Proteins
Glycerol-3-phosphate dehydrogenase [NAD(+)] (Gpd1l, D3ZAP9); Glycerol-3-phosphate acyltransferase 2, mitochondrial (Gpat2, D3ZI76); 1-acylglycerol-3-phosphate O-acyltransferase 1; Lipin 2; Diacylglycerol O-acyltransferase 1 (Dgat1, Q9ERM3)

## Metabolites
Clupanodonoyl-CoA; Coenzyme A; DG(18:4(6Z,9Z,12Z,15Z)/22:5(4Z,7Z,10Z,13Z,16Z)/0:0); Dihydroxyacetone phosphate; Glycerol 3-phosphate; Hydrogen Ion; LPA(18:4(6Z,9Z,12Z,15Z)/0:0); NAD; NADH; Osbondoyl-CoA; PA(18:4(6Z,9Z,12Z,15Z)/22:5(4Z,7Z,10Z,13Z,16Z)); Phosphate; Stearidonoyl-CoA; TG(18:4(6Z,9Z,12Z,15Z)/22:5(4Z,7Z,10Z,13Z,16Z)/22:5(7Z,10Z,13Z,16Z,19Z)); Water